# Cationic antimicrobial peptide (CAMP) resistance - Campylobacter coli 76339
KEGG pathway ccol01503
Organism: Campylobacter coli 76339 (Prokaryotes > Bacteria > Campylobacterota > Campylobacter)
Derived from the reference map by orthology, which does not show that the pathway is active here.
Class: Human Diseases > Drug resistance: antimicrobial

Cationic antimicrobial peptides (CAMPs) play an important role in host defense against microbial infection and are key components of the innate immune response. These are found among all classes of life ranging from prokaryotes to humans. In addition to the natural peptides, thousands of synthetic variants have been produced. CAMPs weaken the integrity of the bacterial inner and outer membranes and subsequently kill bacterial cells. On the other hand, bacteria have developed a number of mechanisms against CAMPs. These resistance mechanisms include decreased affinity to CAMPs by substitution of anionic cell surface constituents with cationic molecules; biosynthesis and crosslinking of cell envelope components; external trapping mechanisms that bind or neutralize the CAMPs by direct secretion of proteins, or the release of CAMPs binding molecules from the host cell surface; membrane efflux pumps; and production of peptidases.

## Interactions and regulation (reference wiring, genes placed by orthology)
- BN865_00590 [acrA]/BN865_11000c [acrA] binds BN865_00600 [acrB]/BN865_10980c [acrB].
- The complex of BN865_00590 [acrA]/BN865_11000c [acrA] + BN865_00600 [acrB]/BN865_10980c [acrB] binds BN865_11010c [tolC].
- BN865_01540c [lpxA] activates KDO2-lipid A.

## Genes
- BN865_01700c: membrane protein [K03760; EC 2.7.8.43]
- BN865_15110c: N-acetylmuramoyl-L-alanine amidase [K01448; EC 3.5.1.28]
- BN865_09040: HtrA protease/chaperone protein / Serine protease (Protease DO) [K04771; EC 3.4.21.107]
- BN865_00590: RND efflux system, membrane fusion protein CmeA [K03585]
- BN865_11000c: Membrane fusion protein of RND family multidrug efflux pump [K03585]
- BN865_00600: RND efflux system, inner membrane transporter CmeB [K18138]
- BN865_10980c: Acriflavin resistance protein / Multidrug efflux system CmeDEF [K18138]
- BN865_11010c: Probable outer membrane component of multidrug efflux pump [K12340]
- BN865_01540c: Acyl-[acyl-carrier-protein]--UDP-N-acetylglucosamine O-acyltransferase [K00677; EC 2.3.1.129]
